A KEGG organism pathway
Organism: Synechococcus sp. CC9902 (Prokaryotes > Bacteria > Cyanobacteriota > Synechococcus)
Genes are placed on KEGG's reference pathway by orthology. The organism may not use every step.

Reaction sequence 1 (genes listed for only part of it):
Step 1: D-Ribulose 1,5-bisphosphate => 2-Phosphoglycolate + 3-Phospho-D-glycerate. D-Ribulose 1,5-bisphosphate + Oxygen <=> 3-Phospho-D-glycerate + 2-Phosphoglycolate (R03140, EC 4.1.1.39). Catalysed by ribulose-bisphosphate carboxylase large chain: Syncc9902_1614; ribulose-bisphosphate carboxylase small chain: Syncc9902_1613.
Step 2: 2-Phosphoglycolate => Glycolate. 2-Phosphoglycolate + H2O <=> Glycolate + Orthophosphate (R01334, EC 3.1.3.18). Catalysed by phosphoglycolate phosphatase: Syncc9902_1868.
Step 3: Glycolate + Oxygen <=> Glyoxylate + Hydrogen peroxide (R00475, EC 1.1.3.15). Catalysed by glycolate dehydrogenase FAD-linked subunit: Syncc9902_1700; glycolate dehydrogenase FAD-binding subunit: Syncc9902_0187; glycolate dehydrogenase iron-sulfur subunit: Syncc9902_0189.
Step 4: Hydrogen peroxide => Oxygen. Reaction R00009. No gene is listed for this step.
Step 5: From the product of step 3: Glyoxylate + L-Glutamate => 2-Oxoglutarate + Glycine. Glycine + 2-Oxoglutarate <=> Glyoxylate + L-Glutamate (R00372, EC 2.6.1.44). Catalysed by alanine-glyoxylate transaminase / serine-glyoxylate transaminase / serine-pyruvate transaminase: Syncc9902_1263.
* Alternative to step 5: Glyoxylate => Glycine. L-Alanine + Glyoxylate <=> Pyruvate + Glycine (R00369, EC 2.6.1.44). Catalysed by alanine-glyoxylate transaminase / serine-glyoxylate transaminase / serine-pyruvate transaminase: Syncc9902_1263.
Step 6: Glycine => L-Serine. 5,10-Methylenetetrahydrofolate + Glycine + H2O <=> Tetrahydrofolate + L-Serine (R00945, EC 2.1.2.1). Catalysed by glycine hydroxymethyltransferase: Syncc9902_2091.
Step 7: L-Serine + Glyoxylate <=> Hydroxypyruvate + Glycine (R00588, EC 2.6.1.45). Catalysed by alanine-glyoxylate transaminase / serine-glyoxylate transaminase / serine-pyruvate transaminase: Syncc9902_1263.
Step 8: Hydroxypyruvate => D-Glycerate. Reaction R01388 or R01392. No gene is listed for this step.
Step 9: D-Glycerate => 3-Phospho-D-glycerate. ATP + D-Glycerate <=> ADP + 3-Phospho-D-glycerate (R01514, EC 2.7.1.31). Catalysed by D-glycerate 3-kinase: Syncc9902_1154.
Step 10: From the product of step 7: Glycine => Ammonia. Glycine + Tetrahydrofolate + NAD+ <=> 5,10-Methylenetetrahydrofolate + Ammonia + CO2 + NADH + H+ (R01221, EC 1.4.1.27). Catalysed by glycine cleavage system P protein (glycine dehydrogenase): Syncc9902_2188; dihydrolipoyl dehydrogenase: Syncc9902_1530; glycine cleavage system T protein (aminomethyltransferase): Syncc9902_2232; glycine cleavage system H protein: Syncc9902_2189.

Further reactions:
* Acetyl-CoA + Oxaloacetate <=> Citrate. Citrate + CoA <=> Acetyl-CoA + H2O + Oxaloacetate (R00351, EC 2.3.3.1). Catalysed by citrate synthase: Syncc9902_0279.
* Citrate <=> cis-Aconitate. Citrate <=> cis-Aconitate + H2O (R01325, EC 4.2.1.3). Catalysed by aconitate hydratase 2 / 2-methylisocitrate dehydratase: Syncc9902_2296.
* cis-Aconitate <=> Isocitrate. Isocitrate <=> cis-Aconitate + H2O (R01900, EC 4.2.1.3). Catalysed by aconitate hydratase 2 / 2-methylisocitrate dehydratase: Syncc9902_2296.
* Glycolate => Glyoxylate. Glycolate + Acceptor <=> Glyoxylate + Reduced acceptor (R00476, EC 1.1.99.14). Catalysed by glycolate dehydrogenase FAD-linked subunit: Syncc9902_1700; glycolate dehydrogenase FAD-binding subunit: Syncc9902_0187; glycolate dehydrogenase iron-sulfur subunit: Syncc9902_0189.
* L-Glutamate => L-Glutamine. ATP + L-Glutamate + Ammonia <=> ADP + Orthophosphate + L-Glutamine (R00253, EC 6.3.1.2). Catalysed by glutamine synthetase: Syncc9902_1265.
* L-Glutamine + 2-Oxoglutarate => L-Glutamate. 2 L-Glutamate + 2 Oxidized ferredoxin <=> L-Glutamine + 2-Oxoglutarate + 2 Reduced ferredoxin + 2 H+ (R00021, EC 1.4.7.1). Catalysed by glutamate synthase (ferredoxin): Syncc9902_2016.
* Acetate => Acetyl-CoA. ATP + Acetate + CoA <=> AMP + Diphosphate + Acetyl-CoA (R00235, EC 6.2.1.1). Catalysed by acetyl-CoA synthetase: Syncc9902_1318.
* 4-Hydroxy-2-oxoglutarate <=> Pyruvate + Glyoxylate (R00470, EC 4.1.3.42). Catalysed by 2-dehydro-3-deoxyphosphogluconate aldolase / (4S)-4-hydroxy-2-oxoglutarate aldolase: Syncc9902_2042.
* N-Formylderivatives => Formate. 10-Formyltetrahydrofolate + H2O <=> Formate + Tetrahydrofolate (R00944, EC 3.5.1.10). Catalysed by formyltetrahydrofolate deformylase: Syncc9902_2300.

Compounds on the reference map, across all species:
Oxygen; CO2; Ammonia; Pyruvate; Acetyl-CoA; L-Glutamate; 2-Oxoglutarate; Hydrogen peroxide; Acetate; Oxaloacetate; Glycine; Succinate; Glyoxylate; Formate; L-Glutamine; L-Serine; Succinyl-CoA; Propanoyl-CoA; Glycerone phosphate; Butanoyl-CoA; (S)-Malate; Citrate; Glycolate; Hydroxypyruvate; 3-Phospho-D-glycerate; Oxalate; D-Glycerate; Glycolaldehyde; Isocitrate; Oxalyl-CoA; Acetoacetyl-CoA; cis-Aconitate; meso-Tartaric acid; 2-Phospho-D-glycerate; (S)-Methylmalonyl-CoA; Formyl-CoA; Crotonoyl-CoA; Pentanoyl-CoA; (R,R)-Tartaric acid; Dihydroxyfumarate; 2-Phosphoglycolate; 4-Hydroxy-2-oxoglutarate; 2-Hydroxy-3-oxopropanoate; D-Ribulose 1,5-bisphosphate; (R)-Methylmalonyl-CoA; Ethylene glycol; Mesaconate; 3-Ethylmalate; 3-Oxalomalate; 3-Propylmalate; Formyl phosphate; 2-Hydroxy-3-oxoadipate; 2-Hydroxy-3-oxosuccinate; trans-2,3-Epoxysuccinate; (R)-3-Hydroxybutanoyl-CoA; L-threo-3-Methylaspartate; L-Malyl-CoA; L-erythro-3-Methylmalyl-CoA; 2-Methylfumaryl-CoA; N-Formylderivatives; (2S)-Ethylmalonyl-CoA; (2S)-Methylsuccinyl-CoA; (2R)-Ethylmalonyl-CoA; D-Ribulose 1-phosphate

Name of this pathway: Glyoxylate and dicarboxylate metabolism - Synechococcus sp. CC9902
KEGG pathway sye00630
Class: Metabolism > Carbohydrate metabolism

Modules complete in this genome:
* Glycine cleavage system (M00621)

Related pathways:
* Glycolysis / Gluconeogenesis; Citrate cycle (TCA cycle); Pentose phosphate pathway; Ascorbate and aldarate metabolism; Fatty acid degradation; Purine metabolism; Alanine, aspartate and glutamate metabolism; Glycine, serine and threonine metabolism; Pyruvate metabolism; Carbon fixation by Calvin cycle; Vitamin B6 metabolism; Nitrogen metabolism
